861.5 (emmamglass/Bacterial_Pathogens_GENRE_Database): Riboflavin metabolism
Organism: Fusobacterium ulcerans
11 reactions and 16 genes.
The model file names no subsystems; reactions are grouped by the subsystem or pathway that their identifiers have in BiGG, VMH, KEGG or MetaCyc, so a group may be only a fragment of its pathway.
Gene identifiers with a prefix, such as bmet:BMMGA3_09445, appear to be sequence matches in KEGG and can belong to other species.

1. 5-amino-6-(5-phosphoribitylamino)uracil phosphatase (rxn31834_c), EC 3.1.3.-, 3.1.3.104
   5-Amino-6--5-phosphoribitylaminouracil + H2O -> 4--1-D-Ribitylamino-5-aminouracil + Phosphate  (cytosol)
   Genes: bmet:BMMGA3_09445 or rter:IDM49_00360 or bco:Bcell_4192 or erm:EYR00_04730 or fpei:C4N17_02790 or cdj:BFC22_05320 or vig:BKP57_03675 or vir:X953_14260 or vig:BKP57_17365

2. 5-amino-6-(D-ribitylamino)uracil butanedionetransferase (rxn32021_c), EC 2.5.1.78
   4--1-D-Ribitylamino-5-aminouracil + 3-4-dihydroxy-2-butanone4-phosphate -> 2 H2O + Phosphate + H+ + 6-7-Dimethyl-8--1-D-ribityllumazine  (cytosol)
   Genes: ful:C4N20_08620

3. 6,7-Dimethyl-8-(1-D-ribityl)lumazine:6,7-dimethyl-8-(1-D-ribityl) (rxn32591_c), EC 2.5.1.9
   2 6-7-Dimethyl-8--1-D-ribityllumazine + H+ -> Riboflavin + 4--1-D-Ribitylamino-5-aminouracil  (cytosol)
   Genes: ful:C4N20_08630

4. ATP:riboflavin 5'-phosphotransferase (rxn32424_c), EC 2.7.1.26
   ATP + Riboflavin <-> ADP + FMN  (cytosol)
   Genes: ful:C4N20_13195 or sbr:SY1_23010

5. Fmn Hydrolase (rxn38689_c), EC 3.1.3.-, 3.1.3.102, 3.1.3.2
   H2O + FMN -> Riboflavin + Phosphate + H+  (cytosol)
   Genes: erm:EYR00_04730 or cdj:BFC22_05320

6. ATP:FMN adenylyltransferase (rxn33129_c), EC 2.7.7.2
   ATP + FMN -> PPi + FAD  (cytosol)
   Genes: ful:C4N20_13195 or sbr:SY1_23010

7. 3,4-Dihydroxy-2-butanone 4-phosphate synthase (rxn32814_c), EC 4.1.99.12
   D-Ribulose5-phosphate -> 3-4-dihydroxy-2-butanone4-phosphate + Formate + H+  (cytosol)
   Genes: ful:C4N20_08635

8. GTP 7,8-8,9-dihydrolase (diphosphate-forming) (rxn32287_c), EC 3.5.4.25
   3 H2O + GTP -> 2,5-Diamino-6-(5'-phosphoribosylamino)-4-pyrimidineone + PPi + Formate + 3 H+  (cytosol)
   Genes: ful:C4N20_08635

9. 2,5-Diamino-6-hydroxy-4-(5-phosphoribosylamino)-pyrimidine 2-aminohydrolase (rxn32932_c), EC 3.5.4.26
   H2O + H+ + 2,5-Diamino-6-(5'-phosphoribosylamino)-4-pyrimidineone -> 5-Amino-6--5-phosphoribosylaminouracil + NH3  (cytosol)
   Genes: ful:C4N20_08625

10. 5-Amino-6-(5-Phosphoribitylamino)Uracil:Nadp+ 1'-Oxidoreductase (rxn33143_c), EC 1.1.1.193
   NADP + 5-Amino-6--5-phosphoribitylaminouracil <-> NADPH + H+ + 5-Amino-6--5-phosphoribosylaminouracil  (cytosol)
   Genes: ful:C4N20_08625

11. R09083 (rxn15951_c), EC 1.13.11.79, 1.14.99.40
   O2 + FMNH2 -> H2O + D-Erythrose4-phosphate + Dimethylbenzimidazole  (cytosol)
   Genes: dwd:DSCW_09240

Genes: bmet:BMMGA3_09445, rter:IDM49_00360, bco:Bcell_4192, erm:EYR00_04730, fpei:C4N17_02790, cdj:BFC22_05320, vig:BKP57_03675, vir:X953_14260, vig:BKP57_17365, ful:C4N20_08635, ful:C4N20_08630, ful:C4N20_08620, ful:C4N20_13195, sbr:SY1_23010, ful:C4N20_08625, dwd:DSCW_09240